Beta-alanine metabolism in Enterococcus faecium LCT EF20
Subsystem of AGORA2 Enterococcus faecium LCT EF20, a genome-scale metabolic model of Enterococcus faecium LCT EF20, version 2.01. It holds 4 reactions and 11 genes.

1. Aminobutyraldehyde Dehydrogenase, EC 1.2.1.-, 1.2.1.19, 1.2.1.3
   4-Aminobutanal + Water + Nicotinamide adenine dinucleotide -> 4-Aminobutanoate + 2 proton + Nicotinamide adenine dinucleotide - reduced  (cytosol)
   Genes: D448_RS0101545 or WP_002291401.1

2. beta-Alanyl-N(pai)-methyl-L-histidine hydrolase
   Anserine + Water <-> 3-Methylhistidine + beta-alanine  (cytosol)
   Genes: WP_002335986.1

3. N-(D-1-carboxyethyl)-beta-alanine:NAD+ oxidoreductase(beta-alanine-forming)
   beta-Alanopine + Water + Nicotinamide adenine dinucleotide <-> beta-alanine + proton + Nicotinamide adenine dinucleotide - reduced + Pyruvate  (cytosol)
   Genes: D448_RS0103645 or D448_RS0107940 or D448_RS0110395 or WP_002329440.1 or WP_002290193.1 or WP_002329360.1

4. N-Acetyl-beta-alanine amidohydrolase
   Water + N-Acetyl-beta-alanine <-> Acetate + beta-alanine  (cytosol)
   Genes: WP_002292705.1 or D448_RS0112270